Cholesterol metabolism in Enterobacter mori 800721 17
Subsystem of AGORA2 Enterobacter mori 800721 17, a genome-scale metabolic model of Enterobacter mori 800721 17, version 2.01. It holds 4 reactions and 3 genes.

reaction | equation | compartment | EC | gene rule | PMID
Dimethylallyltranstransferase | Dimethylallyl diphosphate + Isopentenyl diphosphate -> Geranyl diphosphate + Diphosphate | cytosol | 2.5.1.1 | CA284_RS00085 and unknown gene and CA284_RS21365 and unknown gene | -
Geranyltranstransferase | Geranyl diphosphate + Isopentenyl diphosphate -> Farnesyl diphosphate + Diphosphate | cytosol | 2.5.1.10 | unknown gene and CA284_RS21365 and unknown gene and CA284_RS00085 | -
Farnesyltranstransferase | Farnesyl diphosphate + Isopentenyl diphosphate -> 2-trans,6-trans,10-trans-geranylgeranyl diphosphate(3-) + Diphosphate | cytosol | 2.5.1.29 | CA284_RS00085 | -
Farnesyltranstransferase (Trans, Trans, Cis-Geranylgeranyl Diphosphate-Generating) | Farnesyl diphosphate + Isopentenyl diphosphate -> Diphosphate + trans,trans,cis-Geranylgeranyl diphosphate | cytosol | 2.5.1.- | CA284_RS11910 | -